One subsystem of Photorhabdus luminescens subsp. laumondii TTO1 (ModelSEED/ProjectNotebooks), a genome-scale metabolic model of Photorhabdus laumondii subsp. laumondii TTO1: 46 reactions and 35 genes.
The model file names no subsystems; reactions are grouped by the subsystem or pathway that their identifiers have in BiGG, VMH, KEGG or MetaCyc, so a group may be only a fragment of its pathway.

1. precorrin-3B C17-methyltransferase, EC 2.1.1.131
   Cobalt-precorrin 3 + S-Adenosyl-L-methionine ⇌ S-Adenosyl-homocysteine + H+ + Cobalt-precorrin 4  (cytosol)
   Genes: peg_2849

2. rxn07587, EC 2.1.1.195
   Cobalt-precorrin 5B + S-Adenosyl-L-methionine ⇌ S-Adenosyl-homocysteine + H+ + Cobalt-precorrin 6  (cytosol)
   Genes: peg_2854

3. rxn07589, EC 2.1.1.196
   Cobalt-precorrin 7 + S-Adenosyl-L-methionine ⇌ S-Adenosyl-homocysteine + CO2 + Cobalt-precorrin 8  (cytosol)
   Genes: peg_2852

4. rxn07588, EC 2.1.1.-, 2.1.1.132
   Cobalt-precorrin 6B + S-Adenosyl-L-methionine ⇌ S-Adenosyl-homocysteine + H+ + Cobalt-precorrin 7  (cytosol)
   Genes: peg_2853

5. cobalt-precorrin-4 methyltransferase, EC 2.1.1.133
   Cobalt-precorrin 4 + S-Adenosyl-L-methionine ⇌ S-Adenosyl-homocysteine + Cobalt-precorrin 5  (cytosol)
   Genes: peg_2851

6. S-Adenosyl-L-methionine:precorrin-4 C20-methyltransferase, EC 2.1.1.130
   H+ + Precorrin 2 + S-Adenosyl-L-methionine ⇌ S-Adenosyl-homocysteine + Precorrin 3A  (cytosol)
   Genes: peg_2846

7. S-Adenosyl-L-methionine:1-precorrin-6Y C5,15-methyltransferase, EC 2.1.1.132
   Precorrin 6B + 2 S-Adenosyl-L-methionine ⇌ 2 S-Adenosyl-homocysteine + 2 H+ + Precorrin 8 + CO2  (cytosol)
   Genes: peg_2852 and peg_2853

8. S-adenosyl-L-methionine:precorrin-4 C11 methyltransferase, EC 2.1.1.133
   Precorrin 4 + S-Adenosyl-L-methionine ⇌ Precorrin 5 + S-Adenosyl-homocysteine + H+  (cytosol)
   Genes: peg_2851

9. S-Adenosyl-L-methionine:precorrin-3B C17-methyltransferase, EC 2.1.1.131
   Precorrin 3B + S-Adenosyl-L-methionine ⇌ S-Adenosyl-homocysteine + 2 H+ + Precorrin 4  (cytosol)
   Genes: peg_2849

10. S-Adenosyl-L-methionine:uroporphyrin-III C-methyltransferase, EC 2.1.1.107
   UroporphyrinogenIII + 2 S-Adenosyl-L-methionine ⇌ 2 S-Adenosyl-homocysteine + 2 H+ + Precorrin 2  (cytosol)
   Genes: peg_2826 or peg_677

11. S-Adenosyl-L-methionine:uroporphyrin-III C-methyltransferase, EC 1.3.1.76
   Precorrin 2 + NAD ⇌ H+ + Sirohydrochlorin + NADH  (cytosol)
   Genes: peg_2823 or peg_2826 or peg_677

12. sirohydrochlorin cobalt-lyase, EC 4.99.1.3
   2 H+ + Sirohydrochlorin + Co2+ ⇌ Cobalt-precorrin 2  (cytosol)
   Genes: peg_2847

13. S-Adenosyl-L-methionine:uroporphyrin-III C-methyltransferase, EC 4.99.1.4
   2 H+ + Siroheme ⇌ Sirohydrochlorin + Fe2+  (cytosol)
   Genes: peg_2823 or peg_677

14. Fe(II):oxygen oxidoreductase, EC 1.16.3.1
   4 H+ + 4 Fe2+ + O2 ⇌ 4 fe3 + 2 H2O  (cytosol)
   Genes: peg_4737

15. Protoporphyrin ferro-lyase, EC 4.99.1.1
   Fe2+ + Protoporphyrin ⇌ 2 H+ + Heme  (cytosol)
   Genes: peg_3663

16. Heme O synthase, EC 2.5.1.-
   Farnesyldiphosphate + H2O + Heme ⇌ hemeO + PPi  (cytosol)
   Genes: peg_3707

17. Precorrin 8X 11,12-methylmutase, EC 5.4.1.2, 5.4.99.61
   H+ + Precorrin 8 ⇌ Hydrogenobyrinate  (cytosol)
   Genes: peg_2855

18. rxn07586, EC 3.7.1.12
   H2O + Cobalt-precorrin 5 ⇌ Cobalt-precorrin 5B + H+ + Acetaldehyde  (cytosol)
   Genes: peg_2850

19. precorrin-8X methylmutase, EC 5.4.1.2, 5.4.99.60
   Cobalt-precorrin 8 ⇌ Cobyrinate  (cytosol)
   Genes: peg_2855

20. rxn06979, EC 6.3.5.11
   2 ATP + 2 H2O + 2 L-Glutamine + Cobyrinate ⇌ Cob(II)yrinate diamide + 2 H+ + 2 ADP + 2 L-Glutamate + 2 Phosphate  (cytosol)
   Genes: peg_2857

21. L-Glutamate:tRNA(Glu) ligase (AMP-forming), EC 6.1.1.17, 6.1.1.24
   tRNA-Glu + H+ + ATP + L-Glutamate → L-Glutamyl-tRNA-Glu + AMP + PPi  (cytosol)
   Genes: peg_1325

22. L-glutamate-semialdehyde: NADP+, EC 1.2.1.70
   H+ + L-Glutamyl-tRNA-Glu + NADPH ⇌ tRNA-Glu + NADP + L-Glutamate1-semialdehyde  (cytosol)
   Genes: peg_1954

23. (S)-4-Amino-5-oxopentanoate 4,5-aminomutase, EC 5.4.3.8
   5-Aminolevulinate ⇌ L-Glutamate1-semialdehyde  (cytosol)
   Genes: peg_862

24. adenosylcobyric acid synthase (glutamine-hydrolysing), EC 6.3.5.10
   Adenosyl cobyrinate diamide + 4 ATP + 4 H2O + 4 L-Glutamine ⇌ Adenosylcobyric acid + 4 H+ + 4 ADP + 4 L-Glutamate + 4 Phosphate  (cytosol)
   Genes: peg_2845

25. adenosylcobyric acid:(R)-1-aminopropan-2-ol ligase (ADP-forming), EC 6.3.1.10
   Adenosylcobyric acid + 1-Aminopropan-2-ol + ATP ⇌ H+ + ADP + Phosphate + Adenosyl cobinamide  (cytosol)
   Genes: peg_2856

26. ATP:cobinamide Cobeta-adenosyltransferase, EC 2.5.1.17
   Cobinamide + ATP ⇌ Triphosphate + Adenosyl cobinamide  (cytosol)
   Genes: peg_2312

27. ATP:cob(I)yrinic acid-a,c-diamide Cobeta-adenosyltransferase, EC 2.5.1.17
   Cob(I)yrinate diamide + ATP ⇌ Adenosyl cobyrinate diamide + Triphosphate  (cytosol)
   Genes: peg_2312

28. cob(I)alamin adenosyltransferase, EC 2.5.1.17
   ATP + Cbl ⇌ Triphosphate + Calomide  (cytosol)
   Genes: peg_2312

29. Adenosylcobalamin 5'-phosphate synthase, EC 2.7.8.26
   Adenosylcobinamide-GDP + alpha-Ribazole ⇌ GMP + Calomide  (cytosol)
   Genes: peg_2843

30. Adenosyl cobinamide kinase, EC 2.7.1.156
   ATP + Adenosyl cobinamide ⇌ H+ + ADP + Adenosyl cobinamide phosphate  (cytosol)
   Genes: peg_2844

31. adenosylcobyric acid:(R)-1-aminopropan-2-yl phosphate ligase, EC 6.3.1.10
   Adenosylcobyric acid + (R)-1-Aminopropan-2-yl phosphate + ATP ⇌ 2 H+ + ADP + Adenosyl cobinamide phosphate + Phosphate  (cytosol)
   Genes: peg_2856

32. Adenosyl cobinamide phosphate guanyltransferase, EC 2.7.7.62
   H+ + GTP + Adenosyl cobinamide phosphate ⇌ Adenosylcobinamide-GDP + PPi  (cytosol)
   Genes: peg_2844

33. rxn04413, EC 2.7.1.156
   GTP + Adenosyl cobinamide ⇌ H+ + GDP + Adenosyl cobinamide phosphate  (cytosol)
   Genes: peg_2844

34. precorrin-6A reductase, EC 1.3.1.54
   H+ + NADPH + Cobalt-precorrin 6 ⇌ NADP + Cobalt-precorrin 6B  (cytosol)
   Genes: peg_2848

35. precorrin-6Y:NADP+ oxidoreductase, EC 1.3.1.54
   Precorrin 6B + NADP ⇌ H+ + NADPH + Precorrin 6A  (cytosol)
   Genes: peg_2848

36. rxn04386, EC 2.7.1.-, 2.7.1.177
   L-Threonine → L-Threonine phosphate  (cytosol)
   Genes: peg_2824

37. L-threonine-O-3-phosphate carboxy-lyase, EC 4.1.1.81
   L-Threonine phosphate + H+ → (R)-1-Aminopropan-2-yl phosphate + CO2  (cytosol)
   Genes: peg_2825

38. 5-Aminolevulinate hydro-lyase(adding 5-aminolevulinate and, EC 4.2.1.24
   2 5-Aminolevulinate → H+ + 2 H2O + Porphobilinogen  (cytosol)
   Genes: peg_4203

39. Porphobilinogen ammonia-lyase (polymerizing), EC 2.5.1.61, 4.3.1.8
   H2O + 4 Porphobilinogen → Hydroxymethylbilane + 4 NH3  (cytosol)
   Genes: peg_4429

40. Hydroxymethylbilane hydro-lyase(cyclizing), EC 4.2.1.75
   Hydroxymethylbilane ⇌ UroporphyrinogenIII + H2O  (cytosol)
   Genes: peg_4430

41. Uroporphyrinogen-III carboxy-lyase, EC 4.1.1.37
   UroporphyrinogenIII + 4 H+ ⇌ CoproporphyrinogenIII + 4 CO2  (cytosol)
   Genes: peg_466

42. coproporphyrinogen-III:S-adenosyl-L-methionine, EC 1.3.98.3, 1.3.99.22
   CoproporphyrinogenIII + 2 S-Adenosyl-L-methionine ⇌ 2 L-Methionine + 2 CO2 + 2 5'-Deoxyadenosine + ProtoporphyrinogenIX  (cytosol)
   Genes: peg_217

43. Coproporphyrinogen:oxygen oxidoreductase(decarboxylating), EC 1.3.3.3
   2 H+ + CoproporphyrinogenIII + O2 ⇌ 2 H2O + 2 CO2 + ProtoporphyrinogenIX  (cytosol)
   Genes: peg_1307

44. Nicotinate-nucleotide:dimethylbenzimidazole, EC 2.4.2.21
   Nicotinate ribonucleotide + Dimethylbenzimidazole ⇌ H+ + alpha-Ribazole 5'-phosphate + Niacin  (cytosol)
   Genes: peg_2838

45. alpha-ribazole 5-phosphate phosphatase, EC 3.1.3.73
   alpha-Ribazole 5'-phosphate + H2O → H+ + alpha-Ribazole + Phosphate  (cytosol)
   Genes: peg_2839

46. Uroporphyrinogen I carboxy-lyase, EC 4.1.1.37
   UroporphyrinogenI + 4 H+ ⇌ CoproporphyrinogenI + 4 CO2  (cytosol)
   Genes: peg_466

Genes: peg_2854, peg_2850, peg_2852, peg_2853, peg_2855, peg_2849, peg_2847, peg_2851, peg_2848, peg_862, peg_1325, peg_2823, peg_2826, peg_677, peg_2846, peg_217, peg_1307, peg_3707, peg_2857, peg_2856, peg_2824, peg_2825, peg_2312, peg_1954, peg_2845, peg_2843, peg_2844, peg_4203, peg_4737, peg_2838, peg_3663, peg_466, peg_2839, peg_4429, peg_4430

Subsystem: Porphyrin and chlorophyll metabolism